Pathway: Biosynthesis of amino acids - Bradyrhizobium genosp. P
KEGG pathway bgep01230
Organism: Bradyrhizobium genosp. P (Prokaryotes > Bacteria > Alphaproteobacteria > Bradyrhizobium)
Genes are placed on KEGG's reference pathway by orthology. The organism may not use every step.
Class: Pathway map

Valine/isoleucine biosynthesis, pyruvate => valine / 2-oxobutanoate => isoleucine (module M00019, complete in this genome)
1) Pyruvate => (S)-2-Acetolactate. (S)-2-Acetolactate + CO2 <=> 2 Pyruvate (R00226, EC 2.2.1.6). Catalysed by acetolactate synthase I/II/III large subunit: ACP2YO_05245, ACP2YO_07730, ACP2YO_13585, ACP2YO_28175, ACP2YO_31660, ACP2YO_37665, ACP2YO_39095, ACP2YO_39430, ACP2YO_41370; acetolactate synthase I/III small subunit: ilvN (ACP2YO_37655).
2) (S)-2-Acetolactate <=> 3-Hydroxy-3-methyl-2-oxobutanoic acid (R05071, EC 1.1.1.86). Catalysed by ketol-acid reductoisomerase: ilvC (ACP2YO_28760), ilvC (ACP2YO_37635).
3) 3-Hydroxy-3-methyl-2-oxobutanoic acid => (R)-2,3-Dihydroxy-3-methylbutanoate. (R)-2,3-Dihydroxy-3-methylbutanoate + NADP+ <=> 3-Hydroxy-3-methyl-2-oxobutanoic acid + NADPH + H+ (R04440, EC 1.1.1.86). Catalysed by ketol-acid reductoisomerase: ilvC.
  Alternative to steps 2-3: (S)-2-Acetolactate => (R)-2,3-Dihydroxy-3-methylbutanoate. (R)-2,3-Dihydroxy-3-methylbutanoate + NADP+ <=> (S)-2-Acetolactate + NADPH + H+ (R04439, EC 1.1.1.86). Catalysed by ketol-acid reductoisomerase: ilvC.
4) (R)-2,3-Dihydroxy-3-methylbutanoate => 3-Methyl-2-oxobutanoic acid. (R)-2,3-Dihydroxy-3-methylbutanoate <=> 3-Methyl-2-oxobutanoic acid + H2O (R04441, EC 4.2.1.9). Catalysed by dihydroxy-acid dehydratase: ilvD (ACP2YO_23600), ilvD (ACP2YO_30270).
5) 3-Methyl-2-oxobutanoic acid <=> L-Valine. L-Valine + 2-Oxoglutarate <=> 3-Methyl-2-oxobutanoic acid + L-Glutamate (R01214, EC 2.6.1.42). Catalysed by branched-chain amino acid aminotransferase: ACP2YO_05650, ACP2YO_40345.
6) New starting compound: 2-Oxobutanoate => (S)-2-Aceto-2-hydroxybutanoate. Pyruvate + 2-Oxobutanoate <=> (S)-2-Aceto-2-hydroxybutanoate + CO2 (R08648, EC 2.2.1.6). Catalysed by acetolactate synthase I/II/III large subunit: ACP2YO_05245, ACP2YO_07730, ACP2YO_13585, ACP2YO_28175, ACP2YO_31660, ACP2YO_37665, ACP2YO_39095, ACP2YO_39430, ACP2YO_41370; acetolactate synthase I/III small subunit: ilvN.
7) (S)-2-Aceto-2-hydroxybutanoate <=> (R)-3-Hydroxy-3-methyl-2-oxopentanoate (R05069, EC 1.1.1.86). Catalysed by ketol-acid reductoisomerase: ilvC.
8) (R)-3-Hydroxy-3-methyl-2-oxopentanoate => (R)-2,3-Dihydroxy-3-methylpentanoate. (R)-2,3-Dihydroxy-3-methylpentanoate + NADP+ <=> (R)-3-Hydroxy-3-methyl-2-oxopentanoate + NADPH + H+ (R05068, EC 1.1.1.86). Catalysed by ketol-acid reductoisomerase: ilvC.
9) (R)-2,3-Dihydroxy-3-methylpentanoate => (S)-3-Methyl-2-oxopentanoic acid. (R)-2,3-Dihydroxy-3-methylpentanoate <=> (S)-3-Methyl-2-oxopentanoic acid + H2O (R05070, EC 4.2.1.9). Catalysed by dihydroxy-acid dehydratase: ilvD.
10) (S)-3-Methyl-2-oxopentanoic acid <=> L-Isoleucine. L-Isoleucine + 2-Oxoglutarate <=> (S)-3-Methyl-2-oxopentanoic acid + L-Glutamate (R02199, EC 2.6.1.42). Catalysed by branched-chain amino acid aminotransferase: ACP2YO_05650, ACP2YO_40345.

Lysine biosynthesis, succinyl-DAP pathway, aspartate => lysine (module M00016, complete in this genome)
1) L-Aspartate => 4-Phospho-L-aspartate. ATP + L-Aspartate <=> ADP + 4-Phospho-L-aspartate (R00480, EC 2.7.2.4). Catalysed by aspartate kinase: ACP2YO_47175.
2) 4-Phospho-L-aspartate => L-Aspartate 4-semialdehyde. L-Aspartate 4-semialdehyde + Orthophosphate + NADP+ <=> 4-Phospho-L-aspartate + NADPH + H+ (R02291, EC 1.2.1.11). Catalysed by aspartate-semialdehyde dehydrogenase: ACP2YO_02060, ACP2YO_23910.
3) L-Aspartate 4-semialdehyde => (2S,4S)-4-Hydroxy-2,3,4,5-tetrahydrodipicolinate. L-Aspartate 4-semialdehyde + Pyruvate <=> (2S,4S)-4-Hydroxy-2,3,4,5-tetrahydrodipicolinate + H2O (R10147, EC 4.3.3.7). Catalysed by 4-hydroxy-tetrahydrodipicolinate synthase: ACP2YO_19600, dapA (ACP2YO_22165), ACP2YO_29380, ACP2YO_33925, dapA (ACP2YO_38995), ACP2YO_39415, dapA (ACP2YO_40195), ACP2YO_42110.
4) (2S,4S)-4-Hydroxy-2,3,4,5-tetrahydrodipicolinate => 2,3,4,5-Tetrahydrodipicolinate. 2,3,4,5-Tetrahydrodipicolinate + NAD+ + H2O <=> (2S,4S)-4-Hydroxy-2,3,4,5-tetrahydrodipicolinate + NADH + H+ (R04198, EC 1.17.1.8). Catalysed by 4-hydroxy-tetrahydrodipicolinate reductase: dapB (ACP2YO_00910). Alternatively: 2,3,4,5-Tetrahydrodipicolinate + NADP+ + H2O <=> (2S,4S)-4-Hydroxy-2,3,4,5-tetrahydrodipicolinate + NADPH + H+ (R04199, EC 1.17.1.8). Catalysed by 4-hydroxy-tetrahydrodipicolinate reductase: dapB.
5) 2,3,4,5-Tetrahydrodipicolinate => N-Succinyl-2-L-amino-6-oxoheptanedioate. Succinyl-CoA + 2,3,4,5-Tetrahydrodipicolinate + H2O <=> CoA + N-Succinyl-2-L-amino-6-oxoheptanedioate (R04365, EC 2.3.1.117). Catalysed by 2,3,4,5-tetrahydropyridine-2,6-dicarboxylate N-succinyltransferase: dapD (ACP2YO_03575), dapD (ACP2YO_24205).
6) N-Succinyl-2-L-amino-6-oxoheptanedioate => N-Succinyl-LL-2,6-diaminoheptanedioate. N-Succinyl-LL-2,6-diaminoheptanedioate + 2-Oxoglutarate <=> N-Succinyl-2-L-amino-6-oxoheptanedioate + L-Glutamate (R04475, EC 2.6.1.17). Catalysed by acetylornithine/N-succinyldiaminopimelate aminotransferase: ACP2YO_04720, ACP2YO_24250; N-succinyldiaminopimelate aminotransferase: ACP2YO_01285, ACP2YO_28110.
7) N-Succinyl-LL-2,6-diaminoheptanedioate => LL-2,6-Diaminoheptanedioate. N-Succinyl-LL-2,6-diaminoheptanedioate + H2O <=> Succinate + LL-2,6-Diaminoheptanedioate (R02734, EC 3.5.1.18). Catalysed by succinyl-diaminopimelate desuccinylase: dapE (ACP2YO_03565), ACP2YO_24160.
8) LL-2,6-Diaminoheptanedioate <=> meso-2,6-Diaminoheptanedioate (R02735, EC 5.1.1.7). Catalysed by diaminopimelate epimerase: dapF (ACP2YO_02175).
9) meso-2,6-Diaminoheptanedioate => L-Lysine. meso-2,6-Diaminoheptanedioate <=> L-Lysine + CO2 (R00451, EC 4.1.1.20). Catalysed by diaminopimelate decarboxylase: lysA (ACP2YO_05675).

Histidine biosynthesis, PRPP => histidine (module M00026, complete in this genome)
1) 5-Phospho-alpha-D-ribose 1-diphosphate => 1-(5-Phospho-D-ribosyl)-ATP. 1-(5-Phospho-D-ribosyl)-ATP + Diphosphate <=> ATP + 5-Phospho-alpha-D-ribose 1-diphosphate (R01071, EC 2.4.2.17). Catalysed by ATP phosphoribosyltransferase: hisG (ACP2YO_40640); ATP phosphoribosyltransferase regulatory subunit: ACP2YO_40635.
2) 1-(5-Phospho-D-ribosyl)-ATP => Phosphoribosyl-AMP. 1-(5-Phospho-D-ribosyl)-ATP + H2O <=> Phosphoribosyl-AMP + Diphosphate (R04035, EC 3.6.1.31). Catalysed by phosphoribosyl-ATP pyrophosphohydrolase: ACP2YO_01070, hisE (ACP2YO_05900).
3) Phosphoribosyl-AMP => 5-(5-Phospho-D-ribosylaminoformimino)-1-(5-phosphoribosyl)-imidazole-4-carboxamide. Phosphoribosyl-AMP + H2O <=> 5-(5-Phospho-D-ribosylaminoformimino)-1-(5-phosphoribosyl)-imidazole-4-carboxamide (R04037, EC 3.5.4.19). Catalysed by phosphoribosyl-AMP cyclohydrolase: hisI (ACP2YO_18415).
4) 5-(5-Phospho-D-ribosylaminoformimino)-1-(5-phosphoribosyl)-imidazole-4-carboxamide <=> N-(5'-Phospho-D-1'-ribulosylformimino)-5-amino-1-(5''-phospho-D-ribosyl)-4-imidazolecarboxamide (R04640, EC 5.3.1.16). Catalysed by phosphoribosylformimino-5-aminoimidazole carboxamide ribotide isomerase: hisA (ACP2YO_01080).
5) N-(5'-Phospho-D-1'-ribulosylformimino)-5-amino-1-(5''-phospho-D-ribosyl)-4-imidazolecarboxamide => D-erythro-1-(Imidazol-4-yl)glycerol 3-phosphate. N-(5'-Phospho-D-1'-ribulosylformimino)-5-amino-1-(5''-phospho-D-ribosyl)-4-imidazolecarboxamide + L-Glutamine <=> D-erythro-1-(Imidazol-4-yl)glycerol 3-phosphate + 1-(5'-Phosphoribosyl)-5-amino-4-imidazolecarboxamide + L-Glutamate (R04558, EC 4.3.2.10). Catalysed by imidazole glycerol-phosphate synthase subunit HisF: hisF (ACP2YO_01075); imidazole glycerol-phosphate synthase subunit HisH: hisH (ACP2YO_01085).
6) D-erythro-1-(Imidazol-4-yl)glycerol 3-phosphate => 3-(Imidazol-4-yl)-2-oxopropyl phosphate. D-erythro-1-(Imidazol-4-yl)glycerol 3-phosphate <=> 3-(Imidazol-4-yl)-2-oxopropyl phosphate + H2O (R03457, EC 4.2.1.19). Catalysed by imidazoleglycerol-phosphate dehydratase: hisB (ACP2YO_01095).
7) 3-(Imidazol-4-yl)-2-oxopropyl phosphate => L-Histidinol phosphate. L-Histidinol phosphate + 2-Oxoglutarate <=> 3-(Imidazol-4-yl)-2-oxopropyl phosphate + L-Glutamate (R03243, EC 2.6.1.9). Catalysed by histidinol-phosphate aminotransferase: ACP2YO_15650, hisC (ACP2YO_35405), hisC (ACP2YO_44685).
8) L-Histidinol phosphate => L-Histidinol. L-Histidinol phosphate + H2O <=> L-Histidinol + Orthophosphate (R03013, EC 3.1.3.15). Catalysed by histidinol-phosphatase: hisN (ACP2YO_09205).
9) L-Histidinol => L-Histidinal. L-Histidinol + NAD+ <=> L-Histidinal + NADH + H+ (R03012, EC 1.1.1.23). Catalysed by histidinol dehydrogenase: hisD (ACP2YO_44915).
10) L-Histidinal => L-Histidine. L-Histidinal + H2O + NAD+ <=> L-Histidine + NADH + H+ (R01163, EC 1.1.1.23). Catalysed by histidinol dehydrogenase: hisD.

Shikimate pathway, phosphoenolpyruvate + erythrose-4P => chorismate (module M00022, complete in this genome)
1) Phosphoenolpyruvate + D-Erythrose 4-phosphate => 2-Dehydro-3-deoxy-D-arabino-heptonate 7-phosphate. Phosphoenolpyruvate + D-Erythrose 4-phosphate + H2O <=> 2-Dehydro-3-deoxy-D-arabino-heptonate 7-phosphate + Orthophosphate (R01826, EC 2.5.1.54). Catalysed by 3-deoxy-7-phosphoheptulonate synthase: ACP2YO_25535, ACP2YO_28350.
2) 2-Dehydro-3-deoxy-D-arabino-heptonate 7-phosphate => 3-Dehydroquinate. 2-Dehydro-3-deoxy-D-arabino-heptonate 7-phosphate <=> 3-Dehydroquinate + Orthophosphate (R03083, EC 4.2.3.4). Catalysed by 3-dehydroquinate synthase: aroB (ACP2YO_46945).
3) 3-Dehydroquinate => 3-Dehydroshikimate. 3-Dehydroquinate <=> 3-Dehydroshikimate + H2O (R03084, EC 4.2.1.10). Catalysed by 3-dehydroquinate dehydratase II: aroQ (ACP2YO_25910).
4) 3-Dehydroshikimate => Shikimate. Shikimate + NADP+ <=> 3-Dehydroshikimate + NADPH + H+ (R02413, EC 1.1.1.25). Catalysed by shikimate dehydrogenase: ACP2YO_06950.
5) Shikimate => Shikimate 3-phosphate. ATP + Shikimate <=> ADP + Shikimate 3-phosphate (R02412, EC 2.7.1.71). Catalysed by shikimate kinase: ACP2YO_46950.
6) Shikimate 3-phosphate => 5-O-(1-Carboxyvinyl)-3-phosphoshikimate. Phosphoenolpyruvate + Shikimate 3-phosphate <=> Orthophosphate + 5-O-(1-Carboxyvinyl)-3-phosphoshikimate (R03460, EC 2.5.1.19). Catalysed by 3-phosphoshikimate 1-carboxyvinyltransferase: aroA (ACP2YO_00545).
7) 5-O-(1-Carboxyvinyl)-3-phosphoshikimate => Chorismate. 5-O-(1-Carboxyvinyl)-3-phosphoshikimate <=> Chorismate + Orthophosphate (R01714, EC 4.2.3.5). Catalysed by chorismate synthase: aroC (ACP2YO_34965).

Ornithine biosynthesis, glutamate => ornithine (module M00028, complete in this genome)
1) L-Glutamate => N-Acetyl-L-glutamate. Acetyl-CoA + L-Glutamate <=> CoA + N-Acetyl-L-glutamate (R00259, EC 2.3.1.1). Catalysed by glutamate N-acetyltransferase / amino-acid N-acetyltransferase: argJ (ACP2YO_47100).
2) N-Acetyl-L-glutamate => N-Acetyl-L-glutamate 5-phosphate. ATP + N-Acetyl-L-glutamate <=> ADP + N-Acetyl-L-glutamate 5-phosphate (R02649, EC 2.7.2.8). Catalysed by acetylglutamate kinase: argB (ACP2YO_03590).
3) N-Acetyl-L-glutamate 5-phosphate => N-Acetyl-L-glutamate 5-semialdehyde. N-Acetyl-L-glutamate 5-semialdehyde + Orthophosphate + NADP+ <=> N-Acetyl-L-glutamate 5-phosphate + NADPH + H+ (R03443, EC 1.2.1.38). Catalysed by N-acetyl-gamma-glutamyl-phosphate reductase: argC (ACP2YO_25655).
4) N-Acetyl-L-glutamate 5-semialdehyde => N-Acetylornithine. N-Acetylornithine + 2-Oxoglutarate <=> N-Acetyl-L-glutamate 5-semialdehyde + L-Glutamate (R02283, EC 2.6.1.11). Catalysed by acetylornithine/N-succinyldiaminopimelate aminotransferase: ACP2YO_04720, ACP2YO_24250.
5) N-Acetylornithine => L-Ornithine. N-Acetylornithine + H2O <=> Acetate + L-Ornithine (R00669, EC 3.5.1.16). Catalysed by acetylornithine deacetylase: ACP2YO_17875, argE (ACP2YO_19025), ACP2YO_26700, ACP2YO_42220. Alternatively: N-Acetylornithine + L-Glutamate <=> L-Ornithine + N-Acetyl-L-glutamate (R02282, EC 2.3.1.35). Catalysed by glutamate N-acetyltransferase / amino-acid N-acetyltransferase: argJ.

Glycolysis, core module involving three-carbon compounds (module M00002, complete in this genome)
1) Glycerone phosphate <=> D-Glyceraldehyde 3-phosphate. D-Glyceraldehyde 3-phosphate <=> Glycerone phosphate (R01015, EC 5.3.1.1). Catalysed by triosephosphate isomerase (TIM): tpiA (ACP2YO_23450).
2) D-Glyceraldehyde 3-phosphate <=> 3-Phospho-D-glyceroyl phosphate. D-Glyceraldehyde 3-phosphate + Orthophosphate + NAD+ <=> 3-Phospho-D-glyceroyl phosphate + NADH + H+ (R01061, EC 1.2.1.12). Catalysed by glyceraldehyde 3-phosphate dehydrogenase (phosphorylating): gap (ACP2YO_43565).
3) 3-Phospho-D-glyceroyl phosphate <=> 3-Phospho-D-glycerate. ATP + 3-Phospho-D-glycerate <=> ADP + 3-Phospho-D-glyceroyl phosphate (R01512, EC 2.7.2.3). Catalysed by phosphoglycerate kinase: ACP2YO_43575.
4) 3-Phospho-D-glycerate <=> 2-Phospho-D-glycerate. 2-Phospho-D-glycerate <=> 3-Phospho-D-glycerate (R01518, EC 5.4.2.11). Catalysed by 2,3-bisphosphoglycerate-dependent phosphoglycerate mutase: ACP2YO_00905.
5) 2-Phospho-D-glycerate <=> Phosphoenolpyruvate. 2-Phospho-D-glycerate <=> Phosphoenolpyruvate + H2O (R00658, EC 4.2.1.11). Catalysed by enolase 1/2/3: eno (ACP2YO_23525).
6) Phosphoenolpyruvate => Pyruvate. ATP + Pyruvate <=> ADP + Phosphoenolpyruvate (R00200, EC 2.7.1.40). Catalysed by pyruvate kinase: pyk (ACP2YO_06065).

Threonine biosynthesis, aspartate => homoserine => threonine (module M00018, complete in this genome)
1) L-Aspartate => 4-Phospho-L-aspartate. Reaction R00480 (ACP2YO_47175), as in step 1 of module M00016.
2) 4-Phospho-L-aspartate => L-Aspartate 4-semialdehyde. Reaction R02291 (ACP2YO_02060, ACP2YO_23910), as in step 2 of module M00016.
3) L-Aspartate 4-semialdehyde => L-Homoserine. L-Homoserine + NAD+ <=> L-Aspartate 4-semialdehyde + NADH + H+ (R01773, EC 1.1.1.3). Catalysed by homoserine dehydrogenase: ACP2YO_25625. Alternatively: L-Homoserine + NADP+ <=> L-Aspartate 4-semialdehyde + NADPH + H+ (R01775, EC 1.1.1.3). Catalysed by homoserine dehydrogenase: ACP2YO_25625.
4) L-Homoserine => O-Phospho-L-homoserine. ATP + L-Homoserine <=> ADP + O-Phospho-L-homoserine (R01771, EC 2.7.1.39). Catalysed by homoserine kinase type II: ACP2YO_05855, ACP2YO_42625.
5) O-Phospho-L-homoserine => L-Threonine. O-Phospho-L-homoserine + H2O <=> L-Threonine + Orthophosphate (R01466, EC 4.2.3.1). Catalysed by threonine synthase: ACP2YO_02625, ACP2YO_23580, thrC (ACP2YO_45065).

Pentose phosphate pathway, non-oxidative phase, fructose-6P => ribose-5P (module M00007, complete in this genome)
1) D-Fructose 6-phosphate + D-Glyceraldehyde 3-phosphate <=> D-Erythrose 4-phosphate + D-Xylulose 5-phosphate (R01067, EC 2.2.1.1). Catalysed by transketolase: tkt (ACP2YO_26240), tkt (ACP2YO_30135), tkt (ACP2YO_42920), tkt (ACP2YO_43560).
2) D-Erythrose 4-phosphate + D-Fructose 6-phosphate <=> Sedoheptulose 7-phosphate + D-Glyceraldehyde 3-phosphate. Sedoheptulose 7-phosphate + D-Glyceraldehyde 3-phosphate <=> D-Erythrose 4-phosphate + D-Fructose 6-phosphate (R08575, EC 2.2.1.2). Catalysed by transaldolase: ACP2YO_20545; transaldolase / glucose-6-phosphate isomerase: ACP2YO_38855.
3) Sedoheptulose 7-phosphate + D-Glyceraldehyde 3-phosphate <=> D-Ribose 5-phosphate + D-Xylulose 5-phosphate (R01641, EC 2.2.1.1). Catalysed by transketolase: tkt.
4) D-Xylulose 5-phosphate <=> D-Ribulose 5-phosphate. D-Ribulose 5-phosphate <=> D-Xylulose 5-phosphate (R01529, EC 5.1.3.1). Catalysed by ribulose-phosphate 3-epimerase: rpe (ACP2YO_17495).
5) D-Ribulose 5-phosphate <=> D-Ribose 5-phosphate. D-Ribose 5-phosphate <=> D-Ribulose 5-phosphate (R01056, EC 5.3.1.6). Catalysed by ribose 5-phosphate isomerase A: rpiA (ACP2YO_28385).

Serine biosynthesis, glycerate-3P => serine (module M00020, complete in this genome)
1) 3-Phospho-D-glycerate <=> 3-Phosphonooxypyruvate. 3-Phospho-D-glycerate + NAD+ <=> 3-Phosphonooxypyruvate + NADH + H+ (R01513, EC 1.1.1.95). Catalysed by D-3-phosphoglycerate dehydrogenase / 2-oxoglutarate reductase: serA (ACP2YO_07015), ACP2YO_07060, ACP2YO_09895, ACP2YO_10585, ACP2YO_24345, ACP2YO_28190, ACP2YO_30280, ACP2YO_31895, serA (ACP2YO_36520), ACP2YO_37800.
2) 3-Phosphonooxypyruvate <=> O-Phospho-L-serine. O-Phospho-L-serine + 2-Oxoglutarate <=> 3-Phosphonooxypyruvate + L-Glutamate (R04173, EC 2.6.1.52). Catalysed by phosphoserine aminotransferase: ACP2YO_07010.
3) O-Phospho-L-serine => L-Serine. O-Phospho-L-serine + H2O <=> L-Serine + Orthophosphate (R00582, EC 3.1.3.3). Catalysed by phosphoserine phosphatase: serB (ACP2YO_37675).

Citrate cycle, first carbon oxidation, oxaloacetate => 2-oxoglutarate (module M00010, complete in this genome)
1) Oxaloacetate + Acetyl-CoA => Citrate. Citrate + CoA <=> Acetyl-CoA + H2O + Oxaloacetate (R00351, EC 2.3.3.1, 2.3.3.5). Catalysed by citrate synthase: gltA (ACP2YO_23170), ACP2YO_46915, ACP2YO_46920; 2-methylcitrate synthase: prpC (ACP2YO_37550).
2) Citrate => Isocitrate. Citrate <=> cis-Aconitate + H2O (R01325, EC 4.2.1.3). Catalysed by aconitate hydratase A / 2-methylisocitrate dehydratase: acnA (ACP2YO_02265). Then: Isocitrate <=> cis-Aconitate + H2O (R01900, EC 4.2.1.3). Catalysed by aconitate hydratase A / 2-methylisocitrate dehydratase: acnA. Alternatively: Citrate <=> Isocitrate (R01324, EC 4.2.1.3). Catalysed by aconitate hydratase A / 2-methylisocitrate dehydratase: acnA.
3) Isocitrate => 2-Oxoglutarate. Isocitrate + NADP+ <=> Oxalosuccinate + NADPH + H+ (R01899, EC 1.1.1.42). Catalysed by isocitrate dehydrogenase: ACP2YO_17215. Then: Oxalosuccinate <=> 2-Oxoglutarate + CO2 (R00268, EC 1.1.1.42). Catalysed by isocitrate dehydrogenase: ACP2YO_17215. Alternatively: Isocitrate + NADP+ <=> 2-Oxoglutarate + CO2 + NADPH + H+ (R00267, EC 1.1.1.42). Catalysed by isocitrate dehydrogenase: ACP2YO_17215.

Proline biosynthesis, glutamate => proline (module M00015, complete in this genome)
1) L-Glutamate => L-Glutamyl 5-phosphate. ATP + L-Glutamate <=> ADP + L-Glutamyl 5-phosphate (R00239, EC 2.7.2.11). Catalysed by glutamate 5-kinase: proB (ACP2YO_02455).
2) L-Glutamyl 5-phosphate => L-Glutamate 5-semialdehyde. L-Glutamate 5-semialdehyde + Orthophosphate + NADP+ <=> L-Glutamyl 5-phosphate + NADPH + H+ (R03313, EC 1.2.1.41). Catalysed by glutamate-5-semialdehyde dehydrogenase: ACP2YO_02450.
3) L-Glutamate 5-semialdehyde => (S)-1-Pyrroline-5-carboxylate. L-Glutamate 5-semialdehyde <=> (S)-1-Pyrroline-5-carboxylate + H2O (R03314). Non-enzymatic.
4) (S)-1-Pyrroline-5-carboxylate => L-Proline. L-Proline + NADP+ <=> (S)-1-Pyrroline-5-carboxylate + NADPH + H+ (R01251, EC 1.5.1.2). Catalysed by pyrroline-5-carboxylate reductase: proC (ACP2YO_40320).

Arginine biosynthesis, ornithine => arginine (module M00844, complete in this genome)
1) Carbamoyl phosphate + L-Ornithine => L-Citrulline. Carbamoyl phosphate + L-Ornithine <=> Orthophosphate + L-Citrulline (R01398, EC 2.1.3.3). Catalysed by ornithine carbamoyltransferase: argF (ACP2YO_04725).
2) L-Citrulline + L-Aspartate => N-(L-Arginino)succinate. ATP + L-Citrulline + L-Aspartate <=> AMP + Diphosphate + N-(L-Arginino)succinate (R01954, EC 6.3.4.5). Catalysed by argininosuccinate synthase: argG (ACP2YO_01770).
3) N-(L-Arginino)succinate => L-Arginine + Fumarate. N-(L-Arginino)succinate <=> Fumarate + L-Arginine (R01086, EC 4.3.2.1). Catalysed by argininosuccinate lyase: argH (ACP2YO_05665), ACP2YO_07495, ACP2YO_09060.

Cysteine biosynthesis, serine => cysteine (module M00021, complete in this genome)
1) L-Serine => O-Acetyl-L-serine. L-Serine + Acetyl-CoA <=> O-Acetyl-L-serine + CoA (R00586, EC 2.3.1.30). Catalysed by serine O-acetyltransferase: cysE (ACP2YO_18090).
2) O-Acetyl-L-serine + Hydrogen sulfide => L-Cysteine. O-Acetyl-L-serine + Hydrogen sulfide <=> L-Cysteine + Acetate (R00897, EC 2.5.1.47). Catalysed by cysteine synthase: ACP2YO_02610, cysK (ACP2YO_22355), cysK (ACP2YO_23940), ACP2YO_24970, ACP2YO_34205.

Methionine biosynthesis, aspartate => homoserine => methionine (module M00017, partly present)
1) L-Aspartate => 4-Phospho-L-aspartate. Reaction R00480 (ACP2YO_47175), as in step 1 of module M00016.
2) 4-Phospho-L-aspartate => L-Aspartate 4-semialdehyde. Reaction R02291 (ACP2YO_02060, ACP2YO_23910), as in step 2 of module M00016.
3) L-Aspartate 4-semialdehyde => L-Homoserine. Reaction R01773 (ACP2YO_25625), as in step 3 of module M00018. Alternatively: Reaction R01775 (ACP2YO_25625), as in step 3 of module M00018.
4) L-Homoserine => O-Succinyl-L-homoserine. Succinyl-CoA + L-Homoserine <=> CoA + O-Succinyl-L-homoserine (R01777, EC 2.3.1.46). Catalysed by homoserine O-acetyltransferase/O-succinyltransferase: ACP2YO_00090, ACP2YO_08715, ACP2YO_09465, ACP2YO_29720, ACP2YO_38490, metX (ACP2YO_44675).
5) O-Succinyl-L-homoserine => L-Cystathionine. Reaction R03260. No gene is listed for this step.
6) From the product of step 3: L-Homoserine => O-Phospho-L-homoserine. Reaction R01771 (ACP2YO_05855, ACP2YO_42625), as in step 4 of module M00018.
7) O-Phospho-L-homoserine => L-Cystathionine. Reaction R13363. No gene is listed for this step.
8) L-Cystathionine => L-Homocysteine. L-Cystathionine + H2O <=> L-Homocysteine + Ammonia + Pyruvate (R01286, EC 4.4.1.13). Catalysed by cysteine-S-conjugate beta-lyase: metC (ACP2YO_13870), metC (ACP2YO_24995).
9) L-Homocysteine => L-Methionine. 5-Methyltetrahydrofolate + L-Homocysteine <=> Tetrahydrofolate + L-Methionine (R00946, EC 2.1.1.13). Catalysed by 5-methyltetrahydrofolate--homocysteine methyltransferase: metH (ACP2YO_04780). Alternatively: 5-Methyltetrahydropteroyltri-L-glutamate + L-Homocysteine <=> Tetrahydropteroyltri-L-glutamate + L-Methionine (R04405, EC 2.1.1.14). Catalysed by 5-methyltetrahydropteroyltriglutamate--homocysteine methyltransferase: metE (ACP2YO_06025), ACP2YO_12025, ACP2YO_17815.

Tryptophan biosynthesis, chorismate => tryptophan (module M00023, partly present)
1) Chorismate => Anthranilate. Chorismate + Ammonia <=> Anthranilate + Pyruvate + H2O (R00985, EC 4.1.3.27). Catalysed by anthranilate synthase: ACP2YO_11005. Alternatively: Chorismate + L-Glutamine <=> Anthranilate + Pyruvate + L-Glutamate (R00986, EC 4.1.3.27). Catalysed by anthranilate synthase: ACP2YO_11005.
2) Anthranilate => N-(5-Phospho-D-ribosyl)anthranilate. N-(5-Phospho-D-ribosyl)anthranilate + Diphosphate <=> Anthranilate + 5-Phospho-alpha-D-ribose 1-diphosphate (R01073, EC 2.4.2.18). Catalysed by anthranilate phosphoribosyltransferase: trpD (ACP2YO_23440).
3) N-(5-Phospho-D-ribosyl)anthranilate => 1-(2-Carboxyphenylamino)-1-deoxy-D-ribulose 5-phosphate. Reaction R03509. No gene is listed for this step.
4) 1-(2-Carboxyphenylamino)-1-deoxy-D-ribulose 5-phosphate => Indoleglycerol phosphate. 1-(2-Carboxyphenylamino)-1-deoxy-D-ribulose 5-phosphate <=> Indoleglycerol phosphate + CO2 + H2O (R03508, EC 4.1.1.48). Catalysed by indole-3-glycerol phosphate synthase: trpC (ACP2YO_23435).
5) Indoleglycerol phosphate => L-Tryptophan. L-Serine + Indoleglycerol phosphate <=> L-Tryptophan + D-Glyceraldehyde 3-phosphate + H2O (R02722, EC 4.2.1.20). Catalysed by tryptophan synthase alpha chain: trpA (ACP2YO_00490); tryptophan synthase beta chain: trpB (ACP2YO_00500).

Isoleucine biosynthesis, pyruvate => 2-oxobutanoate (module M00535, partly present)
1) Pyruvate => (R)-2-Methylmalate. Reaction R07399. No gene is listed for this step.
2) (R)-2-Methylmalate => 2-Methylmaleate. (R)-2-Methylmalate <=> 2-Methylmaleate + H2O (R03896, EC 4.2.1.35). Catalysed by 3-isopropylmalate/(R)-2-methylmalate dehydratase large subunit: leuC (ACP2YO_02120), leuC (ACP2YO_10310); 3-isopropylmalate/(R)-2-methylmalate dehydratase small subunit: leuD (ACP2YO_02085), leuD (ACP2YO_10315).
3) 2-Methylmaleate => D-erythro-3-Methylmalate. 2-Methylmaleate + H2O <=> D-erythro-3-Methylmalate (R03898, EC 4.2.1.35). Catalysed by 3-isopropylmalate/(R)-2-methylmalate dehydratase large subunit: leuC; 3-isopropylmalate/(R)-2-methylmalate dehydratase small subunit: leuD.
4) D-erythro-3-Methylmalate => 2-Oxobutanoate. 2-Oxobutanoate + CO2 + NADH + H+ <=> D-erythro-3-Methylmalate + NAD+ (R00994, EC 1.1.1.85). Catalysed by 3-isopropylmalate dehydrogenase: leuB (ACP2YO_01920), leuB (ACP2YO_10320), ACP2YO_32525.

Further reactions
  N-Acetyl-L-citrulline => L-Citrulline. N-Acetyl-L-citrulline + H2O <=> Acetate + L-Citrulline (R09107, EC 3.5.1.16). Catalysed by acetylornithine deacetylase: ACP2YO_17875, argE, ACP2YO_26700, ACP2YO_42220.
  L-Threonine => 2-Oxobutanoate. L-Threonine <=> 2-Oxobutanoate + Ammonia (R00996, EC 4.3.1.19). Catalysed by threonine dehydratase: ACP2YO_06290, ACP2YO_16540, ACP2YO_37660, ACP2YO_47650.
  L-Methionine => S-Adenosyl-L-methionine. Orthophosphate + Diphosphate + S-Adenosyl-L-methionine <=> ATP + L-Methionine + H2O (R00177, EC 2.5.1.6). Catalysed by S-adenosylmethionine synthetase: metK (ACP2YO_08445), metK (ACP2YO_16375).
  L-Arginine => L-Ornithine + Urea. L-Arginine + H2O <=> L-Ornithine + Urea (R00551, EC 3.5.3.1). Catalysed by arginase: rocF (ACP2YO_04385).
  D-Fructose 1,6-bisphosphate <=> D-Glyceraldehyde 3-phosphate. D-Fructose 1,6-bisphosphate <=> Glycerone phosphate + D-Glyceraldehyde 3-phosphate (R01068, EC 4.1.2.13). Catalysed by fructose-bisphosphate aldolase, class I: ACP2YO_43585; fructose-bisphosphate aldolase, class II: fba (ACP2YO_30130), fba (ACP2YO_43580).
  Prephenate => Phenylpyruvate. Prephenate <=> Phenylpyruvate + H2O + CO2 (R01373, EC 4.2.1.51, 4.2.1.91). Catalysed by cyclohexadienyl dehydratase: ACP2YO_24150, ACP2YO_24325; prephenate dehydratase: ACP2YO_04795.
  Phenylpyruvate => L-Phenylalanine. L-Phenylalanine + 2-Oxoglutarate <=> Phenylpyruvate + L-Glutamate (R00694, EC 2.6.1.1, 2.6.1.9). Catalysed by aspartate aminotransferase: ACP2YO_06925, ACP2YO_11915, ACP2YO_13600, ACP2YO_28180; histidinol-phosphate aminotransferase: ACP2YO_15650, hisC.
  Prephenate => 3-(4-Hydroxyphenyl)pyruvate. Prephenate + NAD+ <=> 3-(4-Hydroxyphenyl)pyruvate + CO2 + NADH + H+ (R01728, EC 1.3.1.12). Catalysed by cyclohexadieny/prephenate dehydrogenase: ACP2YO_44690.
  3-(4-Hydroxyphenyl)pyruvate => L-Tyrosine. L-Tyrosine + 2-Oxoglutarate <=> 3-(4-Hydroxyphenyl)pyruvate + L-Glutamate (R00734, EC 2.6.1.1, 2.6.1.9). Catalysed by aspartate aminotransferase: ACP2YO_06925, ACP2YO_11915, ACP2YO_13600, ACP2YO_28180; histidinol-phosphate aminotransferase: ACP2YO_15650, hisC.
  L-Arogenate => L-Tyrosine. L-Arogenate + NAD+ <=> L-Tyrosine + CO2 + NADH + H+ (R00732, EC 1.3.1.43). Catalysed by cyclohexadieny/prephenate dehydrogenase: ACP2YO_44690.
  L-Arogenate => L-Phenylalanine. L-Arogenate <=> L-Phenylalanine + H2O + CO2 (R00691, EC 4.2.1.51, 4.2.1.91). Catalysed by cyclohexadienyl dehydratase: ACP2YO_24150, ACP2YO_24325; prephenate dehydratase: ACP2YO_04795.
  D-Ribose 5-phosphate => 5-Phospho-alpha-D-ribose 1-diphosphate. ATP + D-Ribose 5-phosphate <=> AMP + 5-Phospho-alpha-D-ribose 1-diphosphate (R01049, EC 2.7.6.1). Catalysed by ribose-phosphate pyrophosphokinase: ACP2YO_40255.
  3-Methyl-2-oxobutanoic acid => alpha-Isopropylmalate. alpha-Isopropylmalate + CoA <=> Acetyl-CoA + 3-Methyl-2-oxobutanoic acid + H2O (R01213, EC 2.3.3.13). Catalysed by 2-isopropylmalate synthase: cimA (ACP2YO_28315), ACP2YO_37300.
  alpha-Isopropylmalate => (2R,3S)-3-Isopropylmalate. (2R,3S)-3-Isopropylmalate <=> alpha-Isopropylmalate (R10170, EC 4.2.1.33). Catalysed by 3-isopropylmalate/(R)-2-methylmalate dehydratase large subunit: leuC; 3-isopropylmalate/(R)-2-methylmalate dehydratase small subunit: leuD.
  (2R,3S)-3-Isopropylmalate => 4-Methyl-2-oxopentanoate. (2R,3S)-3-Isopropylmalate + NAD+ <=> 4-Methyl-2-oxopentanoate + CO2 + NADH + H+ (R10052, EC 1.1.1.85). Catalysed by 3-isopropylmalate dehydrogenase: leuB, ACP2YO_32525.
  L-Aspartate <=> Oxaloacetate. L-Aspartate + 2-Oxoglutarate <=> Oxaloacetate + L-Glutamate (R00355, EC 2.6.1.1). Catalysed by aspartate aminotransferase: ACP2YO_06925, ACP2YO_11915, ACP2YO_13600, ACP2YO_28180.
  L-Aspartate => L-Alanine. L-Aspartate <=> L-Alanine + CO2 (R00397, EC 4.1.1.12). Catalysed by aspartate 4-decarboxylase: aspD (ACP2YO_29030).
  L-Aspartate => L-Asparagine. ATP + L-Aspartate + L-Glutamine + H2O <=> AMP + Diphosphate + L-Asparagine + L-Glutamate (R00578, EC 6.3.5.4). Catalysed by asparagine synthase (glutamine-hydrolysing): asnB (ACP2YO_15780).
  L-Glutamate => L-Glutamine. ATP + L-Glutamate + Ammonia <=> ADP + Orthophosphate + L-Glutamine (R00253, EC 6.3.1.2). Catalysed by glutamine synthetase: ACP2YO_04600, ACP2YO_13880, glnA (ACP2YO_22705), ACP2YO_26625, ACP2YO_36540.
  L-Glutamine => L-Glutamate. 2 L-Glutamate + NADP+ <=> L-Glutamine + 2-Oxoglutarate + NADPH + H+ (R00114, EC 1.4.1.13). Catalysed by glutamate synthase (NADPH) large chain: gltB (ACP2YO_09160); glutamate synthase (NADPH) small chain: ACP2YO_09155.
  L-Threonine <=> Glycine. L-Threonine <=> Glycine + Acetaldehyde (R00751, EC 4.1.2.48). Catalysed by threonine aldolase: ACP2YO_13505, ACP2YO_13660, ACP2YO_17425.
  Glycine <=> L-Serine. 5,10-Methylenetetrahydrofolate + Glycine + H2O <=> Tetrahydrofolate + L-Serine (R00945, EC 2.1.2.1). Catalysed by glycine hydroxymethyltransferase: glyA (ACP2YO_22365), glyA (ACP2YO_42760).
  L-Serine => Pyruvate. L-Serine <=> Pyruvate + Ammonia (R00220, EC 4.3.1.19). Catalysed by threonine dehydratase: ACP2YO_06290, ACP2YO_16540, ACP2YO_37660, ACP2YO_47650.
  (S)-1-Pyrroline-5-carboxylate => L-Proline. L-Proline + NAD+ <=> (S)-1-Pyrroline-5-carboxylate + NADH + H+ (R01248, EC 1.5.1.2). Catalysed by pyrroline-5-carboxylate reductase: proC.
  O-Phospho-L-serine => L-Cysteine. O-Phospho-L-serine + Hydrogen sulfide <=> L-Cysteine + Orthophosphate (R07274, EC 2.5.1.47). Catalysed by cysteine synthase: ACP2YO_02610, cysK, ACP2YO_24970, ACP2YO_34205.
  L-Histidinol => L-Histidine. L-Histidinol + 2 NAD+ + H2O <=> L-Histidine + 2 NADH + 2 H+ (R01158, EC 1.1.1.23). Catalysed by histidinol dehydrogenase: hisD.
  L-Leucine <=> 4-Methyl-2-oxopentanoate. L-Leucine + 2-Oxoglutarate <=> 4-Methyl-2-oxopentanoate + L-Glutamate (R01090, EC 2.6.1.42). Catalysed by branched-chain amino acid aminotransferase: ACP2YO_05650, ACP2YO_40345.

Modules complete in this genome
  Valine/isoleucine biosynthesis, pyruvate => valine / 2-oxobutanoate => isoleucine (M00019)
  Serine biosynthesis, glycerate-3P => serine (M00020)
  Cysteine biosynthesis, serine => cysteine (M00021)
  Shikimate pathway, phosphoenolpyruvate + erythrose-4P => chorismate (M00022)
  Histidine biosynthesis, PRPP => histidine (M00026)
  Ornithine biosynthesis, glutamate => ornithine (M00028)
  Citrate cycle, first carbon oxidation, oxaloacetate => 2-oxoglutarate (M00010)
  Glycolysis, core module involving three-carbon compounds (M00002)
  PRPP biosynthesis, ribose-5P => PRPP (M00005)
  Pentose phosphate pathway, non-oxidative phase, fructose-6P => ribose-5P (M00007)
  Proline biosynthesis, glutamate => proline (M00015)
  Lysine biosynthesis, succinyl-DAP pathway, aspartate => lysine (M00016)
  Threonine biosynthesis, aspartate => homoserine => threonine (M00018)
  Isoleucine biosynthesis, threonine => 2-oxobutanoate => isoleucine (M00570)
  Leucine biosynthesis, 2-oxoisovalerate => 2-oxoisocaproate (M00432)
  Arginine biosynthesis, ornithine => arginine (M00844)
